Riboflavin, FMN and FAD metabolism in an organism or community that the file does not name
Subsystem of TBhypometabat3765Balanced (celawson87/reverseEcology), a genome-scale metabolic model of an organism or community that the file does not name. It holds 3 reactions and 2 genes.

reaction | equation | compartment | EC | gene rule | PMID
rxn02474: 5-amino-6-(5-phosphoribitylamino)uracil:NADP+ 1'-oxidoreductase | NADP + 5-Amino-6--5-phosphoribitylaminouracil ⇌ H+ + NADPH + 5-Amino-6--5-phosphoribosylaminouracil | cytoplasm | 1.1.1.193 | kb|g.250091.CDS.220 | -
rxn02475: 2,5-Diamino-6-hydroxy-4-(5-phosphoribosylamino)-pyrimidine | H+ + H2O + 2,5-Diamino-6-(5'-phosphoribosylamino)-4-pyrimidineone → NH3 + 5-Amino-6--5-phosphoribosylaminouracil | cytoplasm | 3.5.4.26 | kb|g.250091.CDS.220 and kb|g.250091.CDS.220 | -
rxn03080: 6,7-Dimethyl-8-(1-D-ribityl)lumazine:6,7-dimethyl-8-(1-D-ribityl) | 4--1-D-Ribitylamino-5-aminouracil + 3-4-dihydroxy-2-butanone4-phosphate ⇌ H+ + 2 H2O + Phosphate + 6-7-Dimethyl-8--1-D-ribityllumazine | cytoplasm | 2.5.1.9 | kb|g.250091.CDS.222 | -